One subsystem of GFM_MEintmetabat1091_SEED_model (celawson87/reverseEcology), a genome-scale metabolic model of an organism or community that the file does not name: 25 reactions and 17 genes.
The model file names no subsystems; reactions are grouped by the subsystem or pathway that their identifiers have in BiGG, VMH, KEGG or MetaCyc, so a group may be only a fragment of its pathway.

reaction | equation | compartment | EC | gene rule | PMID
Hexadecanoyl-[acyl-carrier protein]:malonyl-CoA | H+ + NADH + (2E)-Hexadecenoyl-[acp] → hexadecanoyl-acp + NAD | cytosol_0 | 1.3.1.9 | kb|g.236095.CDS.1336 | -
hexadecanoyl-ACP:[acyl-carrier-protein] transferase | hexadecanoyl-acp + CoA ⇌ Palmitoyl-CoA + ACP | cytosol_0 | 2.3.1.2 | kb|g.236095.CDS.546 | -
malonyl-ACP:[acyl-carrier-protein] transferase | ACP + Malonyl-CoA ⇌ Malonyl-acyl-carrierprotein- + CoA | cytosol_0 | 2.3.1.39 | kb|g.236095.CDS.546 | -
butyryl-[acyl-carrier protein]:malonyl-[acyl-carrier-protein] | Butyryl-ACP + H+ + Malonyl-acyl-carrierprotein- → ACP + CO2 + 3-Oxohexanoyl-[acp] | cytosol_0 | 2.3.1.86 | unknown gene and (kb|g.236095.CDS.935 or kb|g.236095.CDS.542) | -
(3R)-3-Hydroxyhexanoyl-[acyl-carrier-protein]:NADP+ oxidoreductase | NADP + D-3-Hydroxyhexanoyl-[acp] ⇌ H+ + 3-Oxohexanoyl-[acp] + NADPH | cytosol_0 | 2.3.1.86 | kb|g.236095.CDS.590 or kb|g.236095.CDS.1061 or kb|g.236095.CDS.1520 or kb|g.236095.CDS.1124 or kb|g.236095.CDS.1473 or kb|g.236095.CDS.664 or kb|g.236095.CDS.1198 or kb|g.236095.CDS.544 or kb|g.236095.CDS.890 or kb|g.236095.CDS.1483 or kb|g.236095.CDS.937 or kb|g.236095.CDS.322 | -
acetyl-CoA:[acyl-carrier-protein] S-acetyltransferase | ACP + Acetyl-CoA ⇌ CoA + Acetyl-ACP | cytosol_0 | 2.3.1.86 | unknown gene and (kb|g.236095.CDS.935 or kb|g.236095.CDS.542) | -
Acyl-[acyl-carrier-protein]:malonyl-[acyl-carrier-protein] | H+ + Malonyl-acyl-carrierprotein- + Acetyl-ACP → ACP + CO2 + Acetoacetyl-ACP | cytosol_0 | 2.3.1.86 | unknown gene and (kb|g.236095.CDS.935 or kb|g.236095.CDS.542) | -
(3R)-3-Hydroxybutanoyl-[acyl-carrier protein]:NADP+ oxidoreductase | NADP + (R)-3-Hydroxybutanoyl-[acyl-carrier protein] ⇌ H+ + Acetoacetyl-ACP + NADPH | cytosol_0 | 2.3.1.86 | kb|g.236095.CDS.590 or kb|g.236095.CDS.1061 or kb|g.236095.CDS.1520 or kb|g.236095.CDS.1124 or kb|g.236095.CDS.1473 or kb|g.236095.CDS.664 or kb|g.236095.CDS.1198 or kb|g.236095.CDS.544 or kb|g.236095.CDS.890 or kb|g.236095.CDS.1483 or kb|g.236095.CDS.937 or kb|g.236095.CDS.322 | -
hexanoyl-[acyl-carrier protein]:malonyl-[acyl-carrier-protein] | H+ + Hexanoyl-ACP + Malonyl-acyl-carrierprotein- → ACP + CO2 + 3-oxooctanoyl-acp | cytosol_0 | 2.3.1.86 | unknown gene and (kb|g.236095.CDS.935 or kb|g.236095.CDS.542) | -
(3R)-3-Hydroxyoctanoyl-[acyl-carrier-protein]:NADP+ oxidoreductase | (R)-3-Hydroxyoctanoyl-[acyl-carrier protein] + NADP ⇌ H+ + 3-oxooctanoyl-acp + NADPH | cytosol_0 | 2.3.1.86 | kb|g.236095.CDS.590 or kb|g.236095.CDS.1061 or kb|g.236095.CDS.1520 or kb|g.236095.CDS.1124 or kb|g.236095.CDS.1473 or kb|g.236095.CDS.664 or kb|g.236095.CDS.1198 or kb|g.236095.CDS.544 or kb|g.236095.CDS.890 or kb|g.236095.CDS.1483 or kb|g.236095.CDS.937 or kb|g.236095.CDS.322 | -
dodecanoyl-[acyl-carrier-protein]:malonyl-[acyl-carrier-protein] | H+ + Malonyl-acyl-carrierprotein- + Dodecanoyl-ACP → ACP + CO2 + 3-oxotetradecanoyl-acp | cytosol_0 | 2.3.1.86 | unknown gene and (kb|g.236095.CDS.935 or kb|g.236095.CDS.542) | -
(3R)-3-Hydroxytetradecanoyl-[acyl-carrier-protein]:NADP+ | HMA + NADP ⇌ H+ + 3-oxotetradecanoyl-acp + NADPH | cytosol_0 | 2.3.1.86 | kb|g.236095.CDS.590 or kb|g.236095.CDS.1061 or kb|g.236095.CDS.1520 or kb|g.236095.CDS.1124 or kb|g.236095.CDS.1473 or kb|g.236095.CDS.664 or kb|g.236095.CDS.1198 or kb|g.236095.CDS.544 or kb|g.236095.CDS.890 or kb|g.236095.CDS.1483 or kb|g.236095.CDS.937 or kb|g.236095.CDS.322 | -
Decanoyl-[acyl-carrier protein]:malonyl-[acyl-carrier-protein] | Decanoyl-ACP + H+ + Malonyl-acyl-carrierprotein- → 3-oxododecanoyl-acp + ACP + CO2 | cytosol_0 | 2.3.1.86 | unknown gene and (kb|g.236095.CDS.935 or kb|g.236095.CDS.542) | -
(3R)-3-Hydroxydodecanoyl-[acyl-carrier-protein]:NADP+ oxidoreductase | NADP + D-3-Hydroxydodecanoyl-[acp] ⇌ 3-oxododecanoyl-acp + H+ + NADPH | cytosol_0 | 2.3.1.86 | kb|g.236095.CDS.590 or kb|g.236095.CDS.1061 or kb|g.236095.CDS.1520 or kb|g.236095.CDS.1124 or kb|g.236095.CDS.1473 or kb|g.236095.CDS.664 or kb|g.236095.CDS.1198 or kb|g.236095.CDS.544 or kb|g.236095.CDS.890 or kb|g.236095.CDS.1483 or kb|g.236095.CDS.937 or kb|g.236095.CDS.322 | -
Tetradecanoyl-[acyl-carrier protein]:malonyl-[acyl-carrier-protein] | H+ + Malonyl-acyl-carrierprotein- + Myristoyl-ACP → ACP + 3-oxohexadecanoyl-acp + CO2 | cytosol_0 | 2.3.1.86 | unknown gene and (kb|g.236095.CDS.935 or kb|g.236095.CDS.542) | -
(3R)-3-Hydroxypalmitoyl-[acyl-carrier-protein]:NADP+ oxidoreductase | R-3-hydroxypalmitoyl-acyl-carrierprotein- + NADP ⇌ 3-oxohexadecanoyl-acp + H+ + NADPH | cytosol_0 | 2.3.1.86 | kb|g.236095.CDS.590 or kb|g.236095.CDS.1061 or kb|g.236095.CDS.1520 or kb|g.236095.CDS.1124 or kb|g.236095.CDS.1473 or kb|g.236095.CDS.664 or kb|g.236095.CDS.1198 or kb|g.236095.CDS.544 or kb|g.236095.CDS.890 or kb|g.236095.CDS.1483 or kb|g.236095.CDS.937 or kb|g.236095.CDS.322 | -
Octanoyl-[acyl-carrier protein]:malonyl-[acyl-carrier-protein] | H+ + Malonyl-acyl-carrierprotein- + Octanoyl-ACP → ACP + CO2 + 3-oxodecanoyl-acp | cytosol_0 | 2.3.1.86 | unknown gene and (kb|g.236095.CDS.935 or kb|g.236095.CDS.542) | -
(3R)-3-Hydroxydecanoyl-[acyl-carrier-protein]:NADP+ oxidoreductase | (R)-3-Hydroxydecanoyl-[acyl-carrier protein] + NADP ⇌ H+ + 3-oxodecanoyl-acp + NADPH | cytosol_0 | 2.3.1.86 | kb|g.236095.CDS.590 or kb|g.236095.CDS.1061 or kb|g.236095.CDS.1520 or kb|g.236095.CDS.1124 or kb|g.236095.CDS.1473 or kb|g.236095.CDS.664 or kb|g.236095.CDS.1198 or kb|g.236095.CDS.544 or kb|g.236095.CDS.890 or kb|g.236095.CDS.1483 or kb|g.236095.CDS.937 or kb|g.236095.CDS.322 | -
Dodecanoyl-[acyl-carrier protein]:malonyl-CoA | H+ + (2E)-Dodecenoyl-[acp] + NADH → Dodecanoyl-ACP + NAD | cytosol_0 | 1.3.1.9 | kb|g.236095.CDS.1336 | -
Butyryl-[acyl-carrier protein]:malonyl-CoA | H+ + NADH + But-2-enoyl-[acyl-carrier protein] → Butyryl-ACP + NAD | cytosol_0 | 1.3.1.9 | kb|g.236095.CDS.1336 | -
Octanoyl-[acyl-carrier protein]:malonyl-CoA | (2E)-Octenoyl-[acp] + H+ + NADH → Octanoyl-ACP + NAD | cytosol_0 | 1.3.1.9 | kb|g.236095.CDS.1336 | -
Tetradecanoyl-[acyl-carrier protein]:malonyl-CoA | H+ + (2E)-Tetradecenoyl-[acp] + NADH → NAD + Myristoyl-ACP | cytosol_0 | 1.3.1.9 | kb|g.236095.CDS.1336 | -
Acetyl-CoA:carbon-dioxide ligase (ADP-forming) | ATP + H2CO3 + Acetyl-CoA ⇌ H+ + Phosphate + ADP + Malonyl-CoA | cytosol_0 | 6.4.1.2 | kb|g.236095.CDS.1394 | -
Hexanoyl-[acyl-carrier protein]:malonyl-CoA | H+ + NADH + (2E)-Hexenoyl-[acp] → Hexanoyl-ACP + NAD | cytosol_0 | 1.3.1.9 | kb|g.236095.CDS.1336 | -
Decanoyl-[acyl-carrier protein]:malonyl-CoA | (2E)-Decenoyl-[acp] + H+ + NADH → Decanoyl-ACP + NAD | cytosol_0 | 1.3.1.9 | kb|g.236095.CDS.1336 | -

Genes: kb|g.236095.CDS.1336, kb|g.236095.CDS.590, kb|g.236095.CDS.1061, kb|g.236095.CDS.1520, kb|g.236095.CDS.1124, kb|g.236095.CDS.1473, kb|g.236095.CDS.664, kb|g.236095.CDS.1198, kb|g.236095.CDS.544, kb|g.236095.CDS.890, kb|g.236095.CDS.1483, kb|g.236095.CDS.937, kb|g.236095.CDS.322, kb|g.236095.CDS.935, kb|g.236095.CDS.542, kb|g.236095.CDS.546, kb|g.236095.CDS.1394

Subsystem: Fatty acid biosynthesis